One subsystem of Path2Models BMID000000140250, a genome-scale metabolic model of Bacillus anthracis str. Sterne: 26 reactions and 49 genes.
The model assigns no subsystems; reactions are grouped by the KEGG pathway of their KEGG reaction, so a group may be only a fragment of its pathway. Arrows are two-way because the pipeline did not curate directions.

1. L-2,4-diaminobutyrate:2-oxoglutarate 4-aminotransferase, EC 2.6.1.-, 2.6.1.76
   2-oxoglutarate + L-2,4-diazaniumylbutyrate ⇌ L-aspartate 4-semialdehyde + L-glutamate  (intracellular)
   Genes: BAS3069

2. L-Aspartate-4-semialdehyde:NADP+ oxidoreductase (phosphorylating), EC 1.2.1.11
   H(+) + 4-phosphonato-L-aspartic acid(2-) + NADPH ⇌ L-aspartate 4-semialdehyde + NADP(+) + phosphate  (intracellular)
   Genes: BAS2268 or BAS3652

3. L-Homoserine:NAD+ oxidoreductase, EC 1.1.1.3
   H(+) + NADH(2-) + L-aspartate 4-semialdehyde ⇌ L-homoserine zwitterion + NAD(+)  (intracellular)
   Genes: BAS1825 or BAS2433 or BAS5256

4. ATP:L-homoserine O-phosphotransferase, EC 2.7.1.39
   H(+) + O-phosphonato-L-homoserine(2-) + ADP ⇌ ATP + L-homoserine zwitterion  (intracellular)
   Genes: BAS1827

5. L-homoserine:NADP+ oxidoreductase, EC 1.1.1.3
   H(+) + L-aspartate 4-semialdehyde + NADPH ⇌ L-homoserine zwitterion + NADP(+)  (intracellular)
   Genes: BAS1825 or BAS2433 or BAS5256

6. 3-Phospho-D-glycerate:NAD+ 2-oxidoreductase, EC 1.1.1.95
   H(+) + NADH(2-) + 3-phospho-hydroxypyruvate ⇌ 3-phospho-D-glycerate + NAD(+)  (intracellular)
   Genes: BAS3078

7. 2-Phospho-D-glycerate 2,3-phosphomutase, EC 5.4.2.1, 5.4.2.4
   3-phospho-D-glycerate ⇌ 2-phospho-D-glycerate  (intracellular)
   Genes: BAS1619 or BAS1897 or BAS1929 or BAS2313 or BAS3287 or BAS3591 or BAS4837 or BAS4986

8. ATP:(R)-glycerate 3-phosphotransferase, EC 2.7.1.31
   H(+) + 3-phospho-D-glycerate + ADP ⇌ D-glycerate + ATP  (intracellular)
   Genes: BAS0154 or BAS2054

9. dihydrolipoylprotein:NAD+ oxidoreductase, EC 1.8.1.4
   H(+) + NADH(2-) + lipoylprotein ⇌ dihydrolipoylprotein + NAD(+)  (intracellular)
   Genes: BAS2585 or BAS3880 or BAS4068

10. S-aminomethyldihydrolipoylprotein:(6S)-tetrahydrofolate aminomethyltransferase (ammonia-forming), EC 2.1.2.10
   NH4(+) + dihydrolipoylprotein + (6R)-5,10-methylenetetrahydrofolate ⇌ (6S)-5,6,7,8-tetrahydrofolate + S(8)-aminomethyldihydrolipoylprotein  (intracellular)
   Genes: BAS4131 or BAS5165

11. glycine:lipoylprotein oxidoreductase (decarboxylating and acceptor-aminomethylating), EC 1.4.4.2
   CO(2) + S(8)-aminomethyldihydrolipoylprotein ⇌ glycine + lipoylprotein  (intracellular)
   Genes: BAS4129 or BAS4130

12. sarcosine:oxygen oxidoreductase (demethylating), EC 1.5.3.1
   H2O + sarcosine + dioxygen ⇌ hydrogen peroxide + glycine + formaldehyde  (intracellular)
   Genes: BAS2644 or BAS2647 or BAS2648

13. sarcosine:electron-transfer flavoprotein oxidoreductase (demethylating), EC 1.5.8.3
   H2O + Electron-transferring flavoprotein + sarcosine ⇌ a reduced electron-transfer flavoprotein + glycine + formaldehyde  (intracellular)
   Genes: BAS2644 or BAS2647 or BAS2648

14. 5,10-Methylenetetrahydrofolate:glycine hydroxymethyltransferase, EC 2.1.2.1
   (6R)-5,10-methylenetetrahydrofolate + H2O + glycine ⇌ L-serine + (6S)-5,6,7,8-tetrahydrofolate  (intracellular)
   Genes: BAS5165 or BAS4131

15. L-serine ammonia-lyase, EC 4.2.1.13, 4.3.1.15, 4.3.1.17, 4.3.1.19
   NH4(+) + pyruvate ⇌ L-serine  (intracellular)
   Genes: BAS3067 or BAS3068 or BAS4046 or BAS4047 or BAS1718 or BAS2297

16. CDP-diacylglycerol:L-serine 3-phosphatidyltransferase, EC 2.7.8.8
   H(+) + CMP + 3-sn-phosphatidyl-L-serine ⇌ a CDP-diacylglycerol + L-serine  (intracellular)
   Genes: BAS0901 or BAS1326

17. L-serine hydro-lyase [adding 1-C-(indol-3-yl)glycerol 3-phosphate; L-tryptophan and glyceraldehyde-3-phosphate-forming], EC 4.2.1.20
   H2O + D-glyceraldehyde 3-phosphate + L-tryptophan zwitterion ⇌ L-serine + (1S,2R)-1-C-(indol-3-yl)glycerol 3-phosphate(2-)  (intracellular)
   Genes: BAS1161 or BAS1162

18. L-Serine:glyoxylate aminotransferase, EC 2.6.1.45
   L-serine + glyoxylate ⇌ glycine + 3-hydroxypyruvate  (intracellular)
   Genes: BAS5165

19. Acetyl-CoA:glycine C-acetyltransferase, EC 2.3.1.29, 2.3.1.37
   H(+) + CoA + L-2-amino-3-oxobutanoate ⇌ acetyl-CoA(4-) + glycine  (intracellular)
   Genes: BAS0586

20. 3-Phosphoserine:2-oxoglutarate aminotransferase, EC 2.6.1.52
   2-oxoglutarate + O-phospho-L-serine ⇌ 3-phospho-hydroxypyruvate + L-glutamate  (intracellular)
   Genes: BAS3079

21. ATP:L-aspartate 4-phosphotransferase, EC 2.7.2.4
   ATP + L-aspartate(1-) ⇌ 4-phosphonato-L-aspartic acid(2-) + ADP  (intracellular)
   Genes: BAS1676 or BAS3651

22. L-threonine ammonia-lyase (2-oxobutanoate-forming), EC 4.3.1.19
   NH4(+) + 2-oxobutanoate ⇌ L-threonine zwitterion  (intracellular)
   Genes: BAS1718 or BAS2297

23. O-phospho-L-homoserine phosphate-lyase (adding water;L-threonine-forming), EC 4.2.3.1, 4.2.99.2
   O-phosphonato-L-homoserine(2-) + H2O ⇌ L-threonine zwitterion + phosphate  (intracellular)
   Genes: BAS1826

24. D-serine ammonia-lyase, EC 4.3.1.18
   NH4(+) + pyruvate ⇌ D-serine zwitterion  (intracellular)
   Genes: BAS1653

25. aminoacetone:oxygen oxidoreductase(deaminating), EC 1.4.3.21, 1.4.3.4
   NH4(+) + hydrogen peroxide + methylglyoxal ⇌ ammonioacetone + H2O + dioxygen  (intracellular)
   Genes: BAS1785 or BAS1876

26. Trimethylaminoacetate:L-homosysteine S-methyltransferase, EC 2.1.1.5
   homocysteine zwitterion + betaine ⇌ N,N-dimethylglycine zwitterion + L-methionine zwitterion  (intracellular)
   Genes: BAS3912 or BAS4156 or BAS4157

Subsystem: Glycine, serine and threonine metabolism